Valine, leucine and isoleucine degradation in Peptoniphilus duerdenii ATCC BAA-1640
Subsystem of 862517.3 (emmamglass/ProbioticsAndWomensHealth), a genome-scale metabolic model of Peptoniphilus duerdenii ATCC BAA-1640. It holds 5 reactions and 3 genes.
The model file names no subsystems; reactions are grouped by the subsystem or pathway that their identifiers have in BiGG, VMH, KEGG or MetaCyc, so a group may be only a fragment of its pathway.
Gene identifiers with a prefix, such as dalk:DSCA_58830, appear to be sequence matches in KEGG and can belong to other species.

1. Isovaleryl-Coa Dehydrogenase, EC 1.3.8.4, 1.3.99.10, 1.3.99.3
   Isovaleryl-CoA + FAD <=> Dimethylacryloyl-CoA + FADH2  (cytosol)
   Genes: dalk:DSCA_58830

2. Enoyl-Coa Hydratase, 3-Hydroxyisovaleryl-Coa Forming, EC 4.2.1.17
   H2O + Dimethylacryloyl-CoA <=> 3-Hydroxyisovaleryl-CoA  (cytosol)
   Genes: aad:TC41_1394

3. (S)-Methylmalonate semialdehyde:NAD+ oxidoreductase, EC 1.2.1.3
   3-Oxo-2-methylpropanoate + H2O + NAD <=> Methylmalonate + NADH + 2 H+  (cytosol)
   Genes: phar:NCTC13077_00186

4. (S)-3-Hydroxyisobutyryl-CoA hydro-lyase, EC 4.2.1.17
   Methacrylyl-CoA + H2O <=> (S)-3-Hydroxyisobutyryl-CoA  (cytosol)
   Genes: aad:TC41_1394

5. Unsaturated Acyl-Coa Hydratase, EC 4.2.1.17
   2-methyl-3-hydroxy-butyryl-CoA <=> Tiglyl-CoA + H2O  (cytosol)
   Genes: aad:TC41_1394

Genes: dalk:DSCA_58830, phar:NCTC13077_00186, aad:TC41_1394